One subsystem of Clostridium difficile R20291 (csbl/Jenior_CdifficileGENRE_2021), a genome-scale metabolic model of Clostridioides difficile R20291: 6 reactions and 16 genes.
The model file names no subsystems; reactions are grouped by the subsystem or pathway that their identifiers have in BiGG, VMH, KEGG or MetaCyc, so a group may be only a fragment of its pathway.

1. aspartate racemase, EC 5.1.1.13
   L-Aspartate ⇌ D-Aspartate  (cytosol)
   Genes: 645463.3.peg.2303 or 645463.3.peg.2078

2. (S)-1-pyrroline-5-carboxylate:NADP+ oxidoreductase, EC 1.5.1.12
   2 H2O + NADP + 1-Pyrroline-5-carboxylate ⇌ NADPH + L-Glutamate + H+  (cytosol)
   Genes: 645463.3.peg.1423

3. L-glutamine:D-fructose-6-phosphate isomerase (deaminating), EC 2.6.1.16
   L-Glutamine + D-fructose-6-phosphate ⇌ L-Glutamate + D-Glucosamine phosphate  (cytosol)
   Genes: 645463.3.peg.1257

4. L-Glutamate:NAD+ oxidoreductase (deaminating), EC 1.4.1.2, 1.4.1.3, 1.4.1.4
   H2O + NAD + L-Glutamate ⇌ NADH + NH3 + 2-Oxoglutarate + H+  (cytosol)
   Genes: 645463.3.peg.194

5. L-Aspartate:2-oxoglutarate aminotransferase, EC 2.6.1.1
   2-Oxoglutarate + L-Aspartate ⇌ L-Glutamate + Oxaloacetate  (cytosol)
   Genes: 645463.3.peg.994 or 645463.3.peg.119 or 645463.3.peg.1330 or 645463.3.peg.2302 or 645463.3.peg.2334 or 645463.3.peg.2419 or 645463.3.peg.2535 or 645463.3.peg.2880 or 645463.3.peg.3392 or 645463.3.peg.3462

6. L-Glutamate:NADP+ oxidoreductase (transaminating), EC 1.4.1.13
   NADP + 2 L-Glutamate ⇌ NADPH + 2-Oxoglutarate + L-Glutamine + H+  (cytosol)
   Genes: 645463.3.peg.817

Genes: 645463.3.peg.1257, 645463.3.peg.194, 645463.3.peg.994, 645463.3.peg.119, 645463.3.peg.1330, 645463.3.peg.2302, 645463.3.peg.2334, 645463.3.peg.2419, 645463.3.peg.2535, 645463.3.peg.2880, 645463.3.peg.3392, 645463.3.peg.3462, 645463.3.peg.817, 645463.3.peg.2303, 645463.3.peg.2078, 645463.3.peg.1423

Subsystem: Alanine, aspartate and glutamate metabolism